1376.123 (emmamglass/ProbioticsAndWomensHealth): Purine metabolism
Organism: Aerococcus urinae
68 reactions and 77 genes.
The model file names no subsystems; reactions are grouped by the subsystem or pathway that their identifiers have in BiGG, VMH, KEGG or MetaCyc, so a group may be only a fragment of its pathway.
Gene identifiers with a prefix, such as hyz:AXW84_04670, appear to be sequence matches in KEGG and can belong to other species.

1. 5'-Nucleotidase (rxn31973_c), EC 3.1.3.5
   AMP + H2O -> Adenosine + Phosphate  (cytosol)
   Genes: hyz:AXW84_04670 or tco:Theco_1499 or cchv:BTM20_09830

2. N-Ribosyladenine Ribohydrolase (rxn37586_c), EC 3.2.2.1, 3.2.2.7
   H2O + Adenosine <-> Adenine + beta-D-Ribofuranose  (cytosol)
   Genes: aun:AWM73_04680 or aun:AWM73_01380 or aun:AWM73_06430 or ppe:PEPE_0161

3. ADENPRIBOSYLTRAN-RXN (rxn38024_c), EC 2.4.2.7, 2.4.2.8
   PRPP + Adenine -> PPi + AMP + H+  (cytosol)
   Genes: aun:AWM73_04610 or syf:Synpcc7942_2454 or aun:AWM73_07040 or aun:AWM73_04060

4. Amp Phosphoribohydrolase (rxn15018_c), EC 3.2.2.4
   H2O + AMP <-> alpha-D-Ribose 5-phosphate + Adenine  (cytosol)
   Genes: kim:G3T16_07930

5. Inosinase (rxn37600_c), EC 3.2.2.1, 3.2.2.2
   H2O + Inosine <-> HYXN + beta-D-Ribofuranose  (cytosol)
   Genes: aun:AWM73_04680 or aun:AWM73_01380 or aun:AWM73_06430 or ppe:PEPE_0161

6. Hypoxanthine Phosphoribosyltransferase (rxn32969_c), EC 2.4.2.8
   PRPP + HYXN -> PPi + H+ + IMP  (cytosol)
   Genes: aun:AWM73_07040 or aun:AWM73_04060

7. 5'-AMP nucleotidase (rxn30907_c), EC 3.1.3.5, 3.1.3.99
   IMP + H2O <-> Inosine + Phosphate  (cytosol)
   Genes: hyz:AXW84_04670 or tco:Theco_1499 or cchv:BTM20_09830

8. IMP dehydrogenase (rxn27944_c), EC 1.1.1.205
   H2O + NAD + IMP <-> NADH + H+ + XMP  (cytosol)
   Genes: nat:NJ7G_0800 or aun:AWM73_02705

9. Xanthosine 5'-Phosphate Phosphohydrolase (rxn33762_c), EC 3.1.3.5
   XMP + H2O -> Xanthosine + Phosphate  (cytosol)
   Genes: hyz:AXW84_04670 or tco:Theco_1499 or cchv:BTM20_09830

10. RXN0-363 (rxn32246_c), EC 3.2.2.1, 3.2.2.8
   H2O + Xanthosine <-> D-Ribose + XAN  (cytosol)
   Genes: aun:AWM73_04680 or aun:AWM73_01380 or aun:AWM73_06430 or ppe:PEPE_0161

11. Xmp:Pyrophosphate Phosphoribosyltransferase (rxn33365_c), EC 2.4.2.22, 2.4.2.8
   XAN + PRPP -> PPi + H+ + XMP  (cytosol)
   Genes: ssk:SSUD12_1906 or aun:AWM73_06375 or aun:AWM73_07040 or aun:AWM73_04060

12. Gmp Synthetase (rxn27919_c), EC 6.3.4.1, 6.3.5.2
   ATP + NH3 + XMP -> PPi + AMP + 3 H+ + GMP  (cytosol)
   Genes: aun:AWM73_05740

13. 5'-AMP nucleotidase (rxn30908_c), EC 3.1.3.5
   GMP + H2O <-> Guanosine + Phosphate  (cytosol)
   Genes: hyz:AXW84_04670 or tco:Theco_1499 or cchv:BTM20_09830

14. Guanosine ribohydrolase (rxn15229_c), EC 3.2.2.1
   H2O + Guanosine <-> Guanine + beta-D-Ribofuranose  (cytosol)
   Genes: aun:AWM73_04680 or aun:AWM73_01380 or aun:AWM73_06430 or ppe:PEPE_0161

15. Diphosphate 5-Phospho-Alpha-D-Ribosyltransferase (rxn32386_c), EC 2.4.2.22, 2.4.2.7, 2.4.2.8
   Guanine + PRPP -> PPi + H+ + GMP  (cytosol)
   Genes: aun:AWM73_04610 or ssk:SSUD12_1906 or syf:Synpcc7942_2454 or aun:AWM73_06375 or aun:AWM73_07040 or aun:AWM73_04060

16. Inosine-5'-Phosphate:Nadp+ Oxidoreductase (Aminating) (rxn00837_c), EC 1.6.6.8, 1.7.1.7
   NADPH + 2 H+ + GMP -> NADP + NH3 + IMP  (cytosol)
   Genes: aun:AWM73_01705

17. ADENYLOSUCCINATE-SYNTHASE-RXN (rxn27686_c), EC 6.3.4.4
   GTP + L-Aspartate + IMP -> Phosphate + GDP + 2 H+ + Adenylosuccinate  (cytosol)
   Genes: aun:AWM73_00920

18. 6-N-(1,2-dicarboxyethyl)AMP AMP-lyase (rxn27708_c), EC 4.3.2.2
   Adenylosuccinate <-> AMP + Fumarate  (cytosol)
   Genes: aun:AWM73_00925 or aun:AWM73_05040

19. 6-N-(1,2-Dicarboxyethyl)Amp Amp-Lyase (rxn35698_c), EC 4.3.2.2
   SAICAR <-> Fumarate + AICAR  (cytosol)
   Genes: aun:AWM73_00925 or aun:AWM73_05040

20. 10-Formyltetrahydrofolate:5'-phosphoribosyl-5-amino-4- (rxn27692_c), EC 2.1.2.3
   10-Formyltetrahydrofolate + AICAR <-> FAICAR + Tetrahydrofolate  (cytosol)
   Genes: aun:AWM73_05050

21. Phosphoribosylglycinamide Formyltransferase (rxn32750_c), EC 2.1.2.2
   10-Formyltetrahydrofolate + GAR <-> H+ + Tetrahydrofolate + N-Formyl-GAR  (cytosol)
   Genes: aun:AWM73_05055

22. Phosphoribosylformylglycinamidine Synthase (rxn32174_c), EC 6.3.5.3
   H2O + ATP + L-Glutamine + N-Formyl-GAR -> ADP + Phosphate + L-Glutamate + H+ + 5'-Phosphoribosylformylglycinamidine  (cytosol)
   Genes: tnr:Thena_1233

23. Phosphoribosylformylglycinamidine Cyclo-Ligase (rxn32851_c), EC 6.3.3.1
   5'-Phosphoribosylformylglycinamidine + ATP <-> AIR + ADP + Phosphate + H+  (cytosol)
   Genes: clt:CM240_2724 or aun:AWM73_05060

24. 5-Amino-1-(5-Phospho-D-Ribosyl)Imidazole:Carbon-Dioxide Ligase (Adp-Forming) (rxn05114_c), EC 6.3.4.18
   ATP + H2CO3 + AIR -> 5-phosphoribosyl-5-carboxyaminoimidazole + ADP + Phosphate + 2 H+  (cytosol)
   Genes: aun:AWM73_05090

25. IMP 1,2-hydrolase (decyclizing) (rxn30710_c), EC 2.1.2.3, 3.5.4.10
   FAICAR -> H2O + IMP  (cytosol)
   Genes: aun:AWM73_05050

26. Guanylate Kinase (rxn32176_c), EC 2.7.4.8
   ATP + H+ + GMP <-> ADP + GDP  (cytosol)
   Genes: aun:AWM73_02100

27. Guanine Deaminase (rxn33256_c), EC 3.5.4.3
   H2O + H+ + Guanine -> NH3 + XAN  (cytosol)
   Genes: aur:HMPREF9243_0091

28. GMP synthase (rxn38134_c), EC 6.3.5.2
   H2O + ATP + L-Glutamine + XMP -> PPi + AMP + L-Glutamate + 3 H+ + GMP  (cytosol)
   Genes: aun:AWM73_05740

29. Urate,Nadh:Oxygen Oxidoreductase (5-Hydroxyisourate Forming) (rxn16356_c), EC 1.14.13.113
   NADH + O2 + Urate + H+ -> NAD + 5-Hydroxyisourate + H2O  (cytosol)
   Genes: kgy:EHF36_08190

30. 1-(5'-Phosphoribosyl)-5-Amino-4-Imidazolecarboxamide:Pyrophosphate Phosphoribosyltransferase (rxn03039_c), EC 2.4.2.7
   5-Amino-4-imidazolecarboxyamide + PRPP -> AICAR + PPi + H+  (cytosol)
   Genes: aun:AWM73_04610 or syf:Synpcc7942_2454

31. Adp-Ribose Pyrophosphatase (rxn28560_c), EC 3.6.1.-, 3.6.1.13, 3.6.1.21
   ADPribose + H2O -> AMP + 2 H+ + ribose-5-phosphate  (cytosol)
   Genes: plab:C6361_24825 or xne:XNC1_4592 or aun:AWM73_02895

32. Adenylate Cyclase, Nucleus (rxn35429_c), EC 4.6.1.1
   ATP -> cAMP + PPi + H+  (cytosol)
   Genes: aba:Acid345_2395 or lfs:HFV01_24045 or mtun:MTUNDRAET4_3141 or rhz:RHPLAN_22740 or rhl:LPU83_pLPU83d0818 or arp:NIES39_E02730 or len:LEP3755_10520

33. Adenosine 3',5'-Phosphate 5'-Nucleotidohydrolase, Nucleus (rxn35432_c), EC 3.1.4.17, 3.1.4.53
   H2O + cAMP -> AMP + H+  (cytosol)
   Genes: fsy:FsymDg_3445 or ccoh:SAMEA4530647_0482 or aun:AWM73_06475 or gms:SOIL9_12390

34. Guanylate Cyclase, Nucleus (rxn35443_c), EC 4.6.1.1, 4.6.1.2
   GTP -> cGMP + PPi + H+  (cytosol)
   Genes: aba:Acid345_2395 or lfs:HFV01_24045 or mtun:MTUNDRAET4_3141 or rhz:RHPLAN_22740 or rhl:LPU83_pLPU83d0818 or arp:NIES39_E02730 or len:LEP3755_10520

35. 3.6.4.9-RXN (rxn38233_c), EC 3.6.1.15, 3.6.1.3, 3.6.1.5
   H2O + ATP -> ADP + Phosphate + H+  (cytosol)
   Genes: cmq:B840_02390 or gps:C427_1952 or gim:F1728_20910 or tye:THEYE_A1977 or aun:AWM73_08425 or noc:Noc_1533

36. Sulfate Adenylyltransferase (rxn33490_c), EC 2.7.7.4
   APS + PPi -> Sulfate + ATP  (cytosol)
   Genes: pmob:HG718_01310 or cad:Curi_c25190 or nmv:NITMOv2_0338 or rpe:RPE_1761 or gxl:H845_1736 or bvl:BF3285c1_0489

37. Adenylylsulfate Kinase (rxn27688_c), EC 2.7.1.25
   ATP + APS <-> 3-phosphoadenylylsulfate + ADP + H+  (cytosol)
   Genes: pmob:HG718_01310 or cad:Curi_c25190 or nmv:NITMOv2_0338 or rpe:RPE_1761 or gxl:H845_1736 or bvl:BF3285c1_0489

38. ATP:carbamate phosphotransferase (rxn37674_c), EC 2.7.2.2
   ADP + 2 H+ + Carbamoylphosphate -> ATP + CO2 + NH3  (cytosol)
   Genes: aun:AWM73_01225

39. GTP:pyruvate 2-O-phosphotransferase (rxn35442_c), EC 2.7.1.40
   GDP + Phosphoenolpyruvate + H+ <-> Pyruvate + GTP  (cytosol)
   Genes: aur:HMPREF9243_1372

40. dATP:pyruvate O2-phosphotransferase (rxn35430_c), EC 2.7.1.40
   dGDP + Phosphoenolpyruvate + H+ <-> dGTP + Pyruvate  (cytosol)
   Genes: aur:HMPREF9243_1372

41. dATP:pyruvate 2-O-phosphotransferase (rxn35439_c), EC 2.7.1.40
   dADP + Phosphoenolpyruvate + H+ <-> dATP + Pyruvate  (cytosol)
   Genes: aur:HMPREF9243_1372

42. 2'-Deoxyguanosine 5'-triphosphate diphosphohydrolase (rxn32974_c), EC 3.6.1.-, 3.6.1.19
   H2O + dGTP -> PPi + 2 H+ + dGMP  (cytosol)
   Genes: aun:AWM73_05620

43. 2'-Deoxyguanosine 5'-monophosphate phosphohydrolase (rxn32378_c), EC 3.1.3.5
   dGMP + H2O -> Deoxyguanosine + Phosphate  (cytosol)
   Genes: hyz:AXW84_04670 or tco:Theco_1499 or cchv:BTM20_09830

44. dGTP triphosphohydrolase (rxn01352_c), EC 3.1.5.1
   H2O + dGTP <-> Deoxyguanosine + H+ + Triphosphate  (cytosol)
   Genes: paee:R70331_04770

45. Dgmp Phosphotransferase (rxn32939_c), EC 2.7.4.12, 2.7.4.8
   ATP + H+ + dGMP <-> ADP + dGDP  (cytosol)
   Genes: aun:AWM73_02100

46. 2'-Deoxyguanosine 5'-diphosphate:oxidized-thioredoxin (rxn30429_c), EC 1.17.4.1
   GDP + trdrd <-> H2O + dGDP + trdox  (cytosol)
   Genes: aun:AWM73_07440 or aun:AWM73_05975 or jpo:G7058_09485 or aun:AWM73_05965

47. 2'-Deoxyadenosine 5'-diphosphate:oxidized-thioredoxin (rxn30428_c), EC 1.17.4.1
   ADP + trdrd <-> H2O + dADP + trdox  (cytosol)
   Genes: aun:AWM73_07440 or aun:AWM73_05975 or jpo:G7058_09485 or aun:AWM73_05965

48. Atp:Damp Phosphotransferase (rxn32473_c), EC 2.7.4.11, 2.7.4.3
   ATP + H+ + dAMP <-> ADP + dADP  (cytosol)
   Genes: aun:AWM73_06870

49. 2',3'-Cyclic GMP 3'-nucleotidohydrolase (rxn19339_c), EC 3.1.4.16
   2',3'-Cyclic GMP + H2O <-> Gp + H+  (cytosol)
   Genes: aun:AWM73_00340 or cchv:BTM20_09830

50. 3'-nucleotidase (GMP) (rxn17765_c), EC 3.1.3.6
   H2O + Gp -> Phosphate + Guanosine  (cytosol)
   Genes: aun:AWM73_00340 or cchv:BTM20_09830

51. 2',3'-Cyclic AMP 3'-nucleotidohydrolase (rxn19338_c), EC 3.1.4.16
   2',3'-Cyclic AMP + H2O <-> 3'-AMP + H+  (cytosol)
   Genes: aun:AWM73_00340 or cchv:BTM20_09830

52. 3'-Adenosine monophosphate phosphohydrolase (rxn17763_c), EC 3.1.3.6
   H2O + 3'-AMP -> Phosphate + Adenosine  (cytosol)
   Genes: aun:AWM73_00340 or cchv:BTM20_09830

53. 5-carboxyamino-1-(5-phospho-D-ribosyl)imidazole carboxymutase (rxn05115_c), EC 5.4.99.18
   5'-Phosphoribosyl-4-carboxy-5-aminoimidazole -> 5-phosphoribosyl-5-carboxyaminoimidazole + H+  (cytosol)
   Genes: aun:AWM73_05095 or pmo:Pmob_1955

54. Adenylokinase (rxn27685_c), EC 2.7.4.3
   ATP + AMP + H+ <-> 2 ADP  (cytosol)
   Genes: aun:AWM73_06870

55. Gtp Diphosphokinase (rxn33193_c), EC 2.7.6.5
   ATP + GTP <-> AMP + 2 H+ + Guanosine 5'-triphosphate,3'-diphosphate  (cytosol)
   Genes: ajn:BVL33_10365 or aun:AWM73_04750

56. Guanosine-5'-Triphosphate,3'-Diphosphate Pyrophosphatase (rxn33412_c), EC 3.6.1.11, 3.6.1.40
   H2O + Guanosine 5'-triphosphate,3'-diphosphate -> Phosphate + H+ + Guanosine 3',5'-bis(diphosphate)  (cytosol)
   Genes: tav:G4V39_10830 or aun:AWM73_06165

57. Guanosine-3',5'-bis(diphosphate) 3'-pyrophosphohydrolase (rxn33062_c), EC 3.1.7.2
   H2O + Guanosine 3',5'-bis(diphosphate) -> PPi + GDP  (cytosol)
   Genes: ajn:BVL33_10365 or aun:AWM73_04750

58. 2'-Deoxyinosine-5'-triphosphate pyrophosphohydrolase (rxn02518_c), EC 3.6.1.-, 3.6.1.19
   dITP + H2O -> dIMP + PPi + 2 H+  (cytosol)
   Genes: aun:AWM73_05620

59. XTP pyrophosphohydrolase (rxn01962_c), EC 3.6.1.-, 3.6.1.19, 3.6.1.66
   XTP + H2O -> PPi + 2 H+ + XMP  (cytosol)
   Genes: aun:AWM73_05620

60. GTP diphosphohydrolase (diphosphate-forming) (rxn33568_c), EC 3.6.1.19, 3.6.1.8
   H2O + GTP -> PPi + 2 H+ + GMP  (cytosol)
   Genes: aun:AWM73_05620

61. Inosine 5'-triphosphate pyrophosphohydrolase (rxn32148_c), EC 3.6.1.-, 3.6.1.19, 3.6.1.8
   ITP + H2O -> PPi + 2 H+ + IMP  (cytosol)
   Genes: aun:AWM73_05620

62. Phosphoribosylaminoimidazole-Succinocarboxamide Synthetase (rxn37546_c), EC 6.3.2.6
   ATP + L-Aspartate + 5'-Phosphoribosyl-4-carboxy-5-aminoimidazole -> ADP + Phosphate + 2 H+ + SAICAR  (cytosol)
   Genes: aun:AWM73_05085

63. APS:ATP adenylyltransferase (rxn35431_c), EC 2.7.7.53
   ATP + APS -> AppppA + Sulfate + H+  (cytosol)
   Genes: bcv:Bcav_1499

64. ADP:ATP adenylyltransferase (rxn35428_c), EC 2.7.7.53
   ATP + ADP -> Phosphate + H+ + AppppA  (cytosol)
   Genes: bcv:Bcav_1499

65. Glutamine Ribosylpyrophosphate 5-Phosphate Amidotransferase (rxn28100_c), EC 2.4.2.14
   H2O + L-Glutamine + PRPP -> PPi + L-Glutamate + H+ + 5-Phosphoribosylamine  (cytosol)
   Genes: aur:HMPREF9243_0938

66. Phosphoribosylglycinamide Synthetase (rxn27916_c), EC 6.3.4.13
   5-Phosphoribosylamine + ATP + Glycine -> ADP + Phosphate + H+ + GAR  (cytosol)
   Genes: aun:AWM73_05045

67. 2'-Deoxyadenosine 5'-monophosphate phosphohydrolase (rxn33474_c), EC 3.1.3.5
   dAMP + H2O -> Deoxyadenosine + Phosphate  (cytosol)
   Genes: hyz:AXW84_04670 or tco:Theco_1499 or cchv:BTM20_09830

68. ATP:deoxyadenosine 5'-phosphotransferase (rxn01508_c), EC 2.7.1.76
   ATP + Deoxyadenosine <-> ADP + H+ + dAMP  (cytosol)
   Genes: lde:LDBND_2039

Genes: tav:G4V39_10830, aun:AWM73_06165, hyz:AXW84_04670, tco:Theco_1499, cchv:BTM20_09830, kgy:EHF36_08190, aun:AWM73_04610, syf:Synpcc7942_2454, aun:AWM73_07040, aun:AWM73_04060, ssk:SSUD12_1906, aun:AWM73_06375, plab:C6361_24825, xne:XNC1_4592, aun:AWM73_02895, aba:Acid345_2395, lfs:HFV01_24045, mtun:MTUNDRAET4_3141, rhz:RHPLAN_22740, rhl:LPU83_pLPU83d0818, arp:NIES39_E02730, len:LEP3755_10520, aun:AWM73_04680, aun:AWM73_01380, aun:AWM73_06430, ppe:PEPE_0161, aun:AWM73_05055, cmq:B840_02390, gps:C427_1952, gim:F1728_20910, tye:THEYE_A1977, aun:AWM73_08425, noc:Noc_1533, nat:NJ7G_0800, aun:AWM73_02705, pmob:HG718_01310, cad:Curi_c25190, nmv:NITMOv2_0338, rpe:RPE_1761, gxl:H845_1736, bvl:BF3285c1_0489, aun:AWM73_01225, aur:HMPREF9243_1372, aun:AWM73_00340, fsy:FsymDg_3445, ccoh:SAMEA4530647_0482, aun:AWM73_06475, gms:SOIL9_12390, aur:HMPREF9243_0091, aun:AWM73_07440, aun:AWM73_05975, jpo:G7058_09485, aun:AWM73_05965, aun:AWM73_05095, pmo:Pmob_1955, clt:CM240_2724, aun:AWM73_05060, aun:AWM73_06870, aun:AWM73_00925, aun:AWM73_05040, aun:AWM73_05050, aun:AWM73_00920, aun:AWM73_05045, aun:AWM73_01705, aun:AWM73_05090, ajn:BVL33_10365, aun:AWM73_04750, lde:LDBND_2039, aun:AWM73_05620, aun:AWM73_05085, bcv:Bcav_1499, aur:HMPREF9243_0938, kim:G3T16_07930, aun:AWM73_02100, tnr:Thena_1233, paee:R70331_04770, aun:AWM73_05740